Organism: Saccharomyces cerevisiae S288C
Source: YMDB

Proteins:
Probable 1-acyl-sn-glycerol-3-phosphate acyltransferase (SLC1, YDL052C, P33333); Glycerol-3-phosphate O-acyltransferase 1 (GPT1, YBL011W, P32784); Glycerol-3-phosphate O-acyltransferase 2 (GPT2, YKR067W, P36148); Lysophospholipid acyltransferase (ALE1, YOR175C, Q08548); CDP-diacylglycerol--glycerol-3-phosphate 3-phosphatidyltransferase (PGS1, YCL004W, P25578); Phosphatidate cytidylyltransferase (CDS1, YBR029C, P38221); Cardiolipin synthase (CRD1, YDL142C, Q07560); Lipase 5 (TGL5, YOR081C, Q12043); Lipase 4 (TGL4, YKR089C, P36165); Phosphatidylglycerophosphatase GEP4, mitochondrial (GEP4, YHR100C, P38812); Taz1p (N1NWI7); Cld1p (N1P9W4); Mitochondrial distribution and morphology protein 35 (MDM35, YKL053C-A, O60200); Mitochondrial distribution and morphology protein 10 (MDM10, YAL010C, P18409); Maintenance of mitochondrial morphology protein 1 (MMM1, YLL006W, P41800); Mitochondrial distribution and morphology protein 34 (MDM34, YGL219C, P53083); Phosphatidate cytidylyltransferase, mitochondrial (TAM41, YGR046W, P53230); Protein UPS1, mitochondrial (UPS1, YLR193C, Q05776); Lysophosphatidic acid:oleoyl-CoA acyltransferase 1 (LOA1, YPR139C, Q06508); Mitochondrial distribution and morphology protein 12 (MDM12, YOL009C, Q92328)

Metabolites:
Coenzyme A; Glycerol 3-phosphate; Pyrophosphate; LPA(16:0/0:0); Cytidine triphosphate; Palmityl-CoA; Dihydroxyacetone phosphate; Cytidine monophosphate; NADPH; NADP; hexadec-2-enoyl-CoA; palmitoyl-CoA; hydron; water; phosphate; PA(16:0/16:1(9Z)); CL(14:1(9Z)/14:1(9Z)/16:1(11Z)/20:0); 1-MLCL(0:0/16:0/16:0/16:0); 2-MLCL(16:0/16:0/16:0/0:0); CDP-DG(14:1(9Z)/14:1(9Z)); CDP-DG(16:1(11Z)/20:0); PA(14:1(9Z)/14:1(9Z)); PGP(16:0/16:0); PG(16:0/16:0); Glycerone phosphate

Reactions of these enzymes among the pathway's metabolites:
1. PA(14:1(9Z)/14:1(9Z)) + Hydrogen Ion + Cytidine triphosphate => Pyrophosphate + CDP-DG(14:1(9Z)/14:1(9Z)); enzyme: Phosphatidate cytidylyltransferase (CDS1), Phosphatidate cytidylyltransferase, mitochondrial (TAM41)
2. CDP-DG(14:1(9Z)/14:1(9Z)) + Glycerol 3-phosphate => PGP(16:0/16:0) + Hydrogen Ion + Cytidine monophosphate; enzyme: CDP-diacylglycerol--glycerol-3-phosphate 3-phosphatidyltransferase (PGS1)
3. PGP(16:0/16:0) + water => phosphate + PG(16:0/16:0); enzyme: Phosphatidylglycerophosphatase GEP4, mitochondrial (GEP4)
4. PG(16:0/16:0) + CDP-DG(16:1(11Z)/20:0) => Cytidine monophosphate + Hydrogen Ion + CL(14:1(9Z)/14:1(9Z)/16:1(11Z)/20:0); enzyme: Cardiolipin synthase (CRD1)
5. CL(14:1(9Z)/14:1(9Z)/16:1(11Z)/20:0) => 1-MLCL(0:0/16:0/16:0/16:0); enzyme: Cld1p (N1P9W4)
6. 2-MLCL(16:0/16:0/16:0/0:0) => CL(14:1(9Z)/14:1(9Z)/16:1(11Z)/20:0); enzyme: Taz1p (N1NWI7)

Pathway: Cardiolipin Biosynthesis CL(14:1(9Z)/14:1(9Z)/16:1(11Z)/20:0) (PW010612)